Organism: Homo sapiens
Category: Metabolic

Description
A triglyceride (TG, triacylglycerol, TAG, or triacylglyceride) is an ester derived from glycerol and three fatty acids. Triglycerides are the main constituents of body fat in humans and other animals, as well as vegetable fat. They are also present in the blood to enable the bidirectional transference of adipose fat and blood glucose from the liver, and are a major component of human skin oils. (Wikipedia) De novo biosynthesis of triglycerides is also known as the phosphatidic acid pathway, and it is mainly associated with the liver and adipose tissue. All membrane-localized enzymes are coloured dark green in the image. First, dihydroxyacetone phosphate (or glycerone phosphate) from glycolysis is used by the cytosolic enzyme glycerol-3-phosphate dehydrogenase [NAD(+)] to synthesize sn-glycerol 3-phosphate. Second, the mitochondrial outer membrane enzyme glycerol-3-phosphate acyltransferase esterifies an acyl-group to the sn-1 position of sn-glycerol 3-phosphate to form 1-acyl-sn-glycerol 3-phosphate (lysophosphatidic acid or LPA). The next three steps are localized to the endoplasmic reticulum membrane. The enzyme 1-acyl-sn-glycerol-3-phosphate acyltransferase converts LPA into phosphatidic acid (1,2-diacyl-sn-glycerol 3-phosphate) by esterifying an acyl-group to the sn-2 position of the glycerol backbone. Next, magnesium-dependent phosphatidate phosphatase catalyzes the conversion of phosphatidic acid into diacylglycerol. Last, the enzyme diacylglycerol O-acyltransferase synthesizes triacylglycerol from diacylglycerol and a fatty acyl-CoA.

Proteins
Glycerol-3-phosphate acyltransferase 1, mitochondrial (GPAM, Q9HCL2); Glycerol-3-phosphate dehydrogenase [NAD(+)], cytoplasmic (GPD1, P21695); 1-acyl-sn-glycerol-3-phosphate acyltransferase alpha (AGPAT1, Q99943); Diacylglycerol O-acyltransferase 1 (DGAT1, O75907); Phosphatidate phosphatase LPIN1 (LPIN1, Q14693)

Metabolites
Anteisotridecanoyl-CoA; Coenzyme A; DG(i-21:0/i-13:0/0:0); Dihydroxyacetone phosphate; Glycerol 3-phosphate; Hydrogen Ion; Isoheneicosanoyl-CoA; Isotridecanoyl-CoA; LPA(i-21:0/0:0); NAD; NADH; PA(i-21:0/i-13:0); Phosphate; TG(i-21:0/i-13:0/a-13:0); Water

Steps
1. NADH + Dihydroxyacetone phosphate + Hydrogen Ion => NAD + Glycerol 3-phosphate; enzyme: Glycerol-3-phosphate dehydrogenase [NAD(+)], cytoplasmic (GPD1)
2. Isoheneicosanoyl-CoA + Glycerol 3-phosphate => Coenzyme A + LPA(i-21:0/0:0); enzyme: Glycerol-3-phosphate acyltransferase 1, mitochondrial (GPAM)
3. LPA(i-21:0/0:0) + Isotridecanoyl-CoA => Coenzyme A + PA(i-21:0/i-13:0); enzyme: 1-acyl-sn-glycerol-3-phosphate acyltransferase alpha (AGPAT1)
4. PA(i-21:0/i-13:0) + Water => DG(i-21:0/i-13:0/0:0) + Phosphate; enzyme: Phosphatidate phosphatase LPIN1 (LPIN1)
5. Anteisotridecanoyl-CoA + DG(i-21:0/i-13:0/0:0) => Coenzyme A + TG(i-21:0/i-13:0/a-13:0); enzyme: Diacylglycerol O-acyltransferase 1 (DGAT1)

Linked pathways
Glycolysis via Dihydroxyacetone phosphate

References
PMID 18238778, PMID 21873652, PMID 16214399, PMID 8944226, PMID 24549054, PMID 7772607, PMID 14702039, PMID 17974005

Pathway: De Novo Triacylglycerol Biosynthesis TG(i-21:0/i-13:0/a-13:0) (SMP0041272, PW042176)